Pathway: Arginine and proline metabolism - Cupriavidus necator H16
KEGG pathway reh00330
Organism: Cupriavidus necator H16 (Prokaryotes > Bacteria > Betaproteobacteria > Cupriavidus)
Projected from a reference pathway through KEGG orthologs, so not all of it need apply to this organism.
Class: Metabolism > Amino acid metabolism

## Proline biosynthesis, glutamate => proline (module M00015, complete in this genome)
(1) L-Glutamate => L-Glutamyl 5-phosphate. ATP + L-Glutamate <=> ADP + L-Glutamyl 5-phosphate (R00239, EC 2.7.2.11). Catalysed by glutamate 5-kinase: proB (H16_A3249).
(2) L-Glutamyl 5-phosphate => L-Glutamate 5-semialdehyde. L-Glutamate 5-semialdehyde + Orthophosphate + NADP+ <=> L-Glutamyl 5-phosphate + NADPH + H+ (R03313, EC 1.2.1.41). Catalysed by glutamate-5-semialdehyde dehydrogenase: proA (H16_A3136).
(3) L-Glutamate 5-semialdehyde <=> (S)-1-Pyrroline-5-carboxylate. L-Glutamate 5-semialdehyde <=> (S)-1-Pyrroline-5-carboxylate + H2O (R03314). Non-enzymatic.
(4) (S)-1-Pyrroline-5-carboxylate <=> L-Proline. L-Proline + NADP+ <=> (S)-1-Pyrroline-5-carboxylate + NADPH + H+ (R01251, EC 1.5.1.2). Catalysed by pyrroline-5-carboxylate reductase: proC (H16_A3106).

## Proline degradation, proline => glutamate (module M00970, complete in this genome)
(1) L-Proline => (S)-1-Pyrroline-5-carboxylate. L-Proline + Quinone <=> (S)-1-Pyrroline-5-carboxylate + Hydroquinone (R01253, EC 1.5.5.2). Catalysed by RHH-type transcriptional regulator, proline utilization regulon repressor / proline dehydrogenase / delta 1-pyrroline-5-carboxylate dehydrogenase: putA (H16_A3631).
(2) (S)-1-Pyrroline-5-carboxylate <=> L-Glutamate 5-semialdehyde. L-Glutamate 5-semialdehyde <=> (S)-1-Pyrroline-5-carboxylate + H2O (R03314). Non-enzymatic.
(3) L-Glutamate 5-semialdehyde => L-Glutamate. L-Glutamate 5-semialdehyde + NADP+ + H2O <=> L-Glutamate + NADPH + H+ (R13148, EC 1.2.1.88). Catalysed by RHH-type transcriptional regulator, proline utilization regulon repressor / proline dehydrogenase / delta 1-pyrroline-5-carboxylate dehydrogenase: putA.

## Polyamine biosynthesis, arginine => agmatine => putrescine => spermidine (module M00133, partly present)
(1) L-Arginine => Agmatine. L-Arginine <=> Agmatine + CO2 (R00566, EC 4.1.1.19). Catalysed by arginine decarboxylase: ldcC (H16_A2930).
(2) Agmatine => Putrescine. Reaction R01157. No gene is listed for this step.
(3) New starting compound: S-Adenosyl-L-methionine => S-Adenosylmethioninamine. Reaction R00178. No gene is listed for this step.
(4) S-Adenosylmethioninamine + Putrescine => Spermidine. S-Adenosylmethioninamine + Putrescine <=> 5'-Methylthioadenosine + Spermidine (R01920, EC 2.5.1.16). Catalysed by spermidine synthase: h16_A2204 (H16_A2204), h16_A2643 (H16_A2643), speE (H16_A2647).

## GABA biosynthesis, eukaryotes, putrescine => GABA (module M00135, partly present)
(1) Putrescine => N-Acetylputrescine. Reaction R01156. No gene is listed for this step.
(2) N-Acetylputrescine => N4-Acetylaminobutanal. N-Acetylputrescine + H2O + Oxygen <=> N4-Acetylaminobutanal + Ammonia + Hydrogen peroxide (R04025, EC 1.4.3.4). Catalysed by monoamine oxidase: maoB (H16_A0831), lao1 (H16_A0845).
(3) N4-Acetylaminobutanal => 4-Acetamidobutanoate. N4-Acetylaminobutanal + NAD+ + H2O <=> 4-Acetamidobutanoate + NADH + H+ (R05050, EC 1.2.1.3). Catalysed by aldehyde dehydrogenase (NAD+): h16_A0745 (H16_A0745), h16_A1919 (H16_A1919), h16_B0421 (H16_B0421), h16_B0737 (H16_B0737), h16_B1534 (H16_B1534), h16_B1735 (H16_B1735), h16_B1751 (H16_B1751), h16_B1835 (H16_B1835).
(4) 4-Acetamidobutanoate => 4-Aminobutanoate. Reaction R01987. No gene is listed for this step.

## Further reactions
- (S)-1-Pyrroline-5-carboxylate <=> L-Proline. L-Proline + NAD+ <=> (S)-1-Pyrroline-5-carboxylate + NADH + H+ (R01248, EC 1.5.1.2). Catalysed by pyrroline-5-carboxylate reductase: proC.
- L-Arginine => L-Ornithine. L-Arginine + 2 H2O <=> L-Ornithine + CO2 + 2 Ammonia (R13308, EC 3.5.3.27). Catalysed by arginine dihydrolase: h16_A0688 (H16_A0688).
- 4-Guanidinobutanamide => 4-Guanidinobutanoate. 4-Guanidinobutanamide + H2O <=> 4-Guanidinobutanoate + Ammonia (R03180, EC 3.5.1.4). Catalysed by amidase: h16_A1469 (H16_A1469), h16_A1732 (H16_A1732), h16_A3386 (H16_A3386), h16_B1172 (H16_B1172), h16_B1874 (H16_B1874), h16_B2307 (H16_B2307).
- 4-Aminobutyraldehyde => 4-Aminobutanoate. 4-Aminobutyraldehyde + NADP+ + H2O <=> 4-Aminobutanoate + NADPH + H+ (R01986, EC 1.2.1.3). Catalysed by aldehyde dehydrogenase (NAD+): h16_A0745, h16_A1919, h16_B0421, h16_B0737, h16_B1534, h16_B1735, h16_B1751, h16_B1835.
- 4-Aminobutyraldehyde => 4-Aminobutanoate. 4-Aminobutyraldehyde + NAD+ + H2O <=> 4-Aminobutanoate + NADH + H+ (R02549, EC 1.2.1.3). Catalysed by aldehyde dehydrogenase (NAD+): h16_A0745, h16_A1919, h16_B0421, h16_B0737, h16_B1534, h16_B1735, h16_B1751, h16_B1835.
- Spermidine => 4-Aminobutyraldehyde. Spermidine + Oxygen + H2O <=> 1,3-Diaminopropane + 4-Aminobutyraldehyde + Hydrogen peroxide (R01914, EC 1.5.99.6). Catalysed by spermidine dehydrogenase: h16_A1592 (H16_A1592).
- Spermidine => 4-Aminobutyraldehyde. Spermidine + Acceptor + H2O <=> 1,3-Diaminopropane + 4-Aminobutyraldehyde + Reduced acceptor (R01915, EC 1.5.99.6). Catalysed by spermidine dehydrogenase: h16_A1592.
- Creatinine <=> Creatine. Creatinine + H2O <=> Creatine (R01884, EC 3.5.2.10). Catalysed by creatinine amidohydrolase: h16_A1736 (H16_A1736).
- Creatinine => N-Methylhydantoin. Creatinine + H2O <=> N-Methylhydantoin + Ammonia (R02922, EC 3.5.4.21). Catalysed by cytosine/creatinine deaminase: ssnA (H16_A0782), codA (H16_B1593).
- L-Glutamate 5-semialdehyde => L-Glutamate. L-Glutamate 5-semialdehyde + NAD+ + H2O <=> L-Glutamate + NADH + H+ (R00245, EC 1.2.1.88). Catalysed by RHH-type transcriptional regulator, proline utilization regulon repressor / proline dehydrogenase / delta 1-pyrroline-5-carboxylate dehydrogenase: putA.
- (S)-1-Pyrroline-5-carboxylate => L-Glutamate. (S)-1-Pyrroline-5-carboxylate + NAD+ + 2 H2O <=> L-Glutamate + NADH + H+ (R00707, EC 1.2.1.88). Catalysed by RHH-type transcriptional regulator, proline utilization regulon repressor / proline dehydrogenase / delta 1-pyrroline-5-carboxylate dehydrogenase: putA.
- L-Proline => Hydroxyproline. L-Proline + 2-Oxoglutarate + Oxygen <=> Hydroxyproline + Succinate + CO2 (R01252, EC 1.14.11.2). Catalysed by prolyl 4-hydroxylase: phy (H16_A3244).
- L-1-Pyrroline-3-hydroxy-5-carboxylate => Hydroxyproline. Hydroxyproline + NAD+ <=> L-1-Pyrroline-3-hydroxy-5-carboxylate + NADH + H+ (R03291, EC 1.5.1.2). Catalysed by pyrroline-5-carboxylate reductase: proC.
- L-1-Pyrroline-3-hydroxy-5-carboxylate => Hydroxyproline. Hydroxyproline + NADP+ <=> L-1-Pyrroline-3-hydroxy-5-carboxylate + NADPH + H+ (R03293, EC 1.5.1.2). Catalysed by pyrroline-5-carboxylate reductase: proC.
- L-4-Hydroxyglutamate semialdehyde => L-erythro-4-Hydroxyglutamate. L-erythro-4-Hydroxyglutamate + NADH + H+ <=> L-4-Hydroxyglutamate semialdehyde + NAD+ + H2O (R05051, EC 1.2.1.88). Catalysed by RHH-type transcriptional regulator, proline utilization regulon repressor / proline dehydrogenase / delta 1-pyrroline-5-carboxylate dehydrogenase: putA.
- L-erythro-4-Hydroxyglutamate => (4R)-4-Hydroxy-2-oxoglutarate. D-Aspartate + (4R)-4-Hydroxy-2-oxoglutarate <=> Oxaloacetate + L-erythro-4-Hydroxyglutamate (R05053, EC 2.6.1.21). Catalysed by D-alanine transaminase: dat (H16_A2521).
- L-1-Pyrroline-3-hydroxy-5-carboxylate => L-erythro-4-Hydroxyglutamate. L-1-Pyrroline-3-hydroxy-5-carboxylate + NAD+ + 2 H2O <=> L-erythro-4-Hydroxyglutamate + NADH + H+ (R04444, EC 1.2.1.88). Catalysed by RHH-type transcriptional regulator, proline utilization regulon repressor / proline dehydrogenase / delta 1-pyrroline-5-carboxylate dehydrogenase: putA.
- L-1-Pyrroline-3-hydroxy-5-carboxylate => L-erythro-4-Hydroxyglutamate. L-1-Pyrroline-3-hydroxy-5-carboxylate + NADP+ + 2 H2O <=> L-erythro-4-Hydroxyglutamate + NADPH + H+ (R04445, EC 1.2.1.88). Catalysed by RHH-type transcriptional regulator, proline utilization regulon repressor / proline dehydrogenase / delta 1-pyrroline-5-carboxylate dehydrogenase: putA.
- 1-Pyrroline-2-carboxylate => L-Proline. L-Proline + NAD+ <=> 1-Pyrroline-2-carboxylate + NADH + H+ (R01246, EC 1.5.1.1). Catalysed by 1-piperideine-2-carboxylate/1-pyrroline-2-carboxylate reductase [NAD(P)H]: h16_A3673 (H16_A3673).
- 1-Pyrroline-2-carboxylate => L-Proline. L-Proline + NADP+ <=> 1-Pyrroline-2-carboxylate + NADPH + H+ (R01249, EC 1.5.1.1). Catalysed by 1-piperideine-2-carboxylate/1-pyrroline-2-carboxylate reductase [NAD(P)H]: h16_A3673.
- L-Ornithine <=> L-Proline. L-Ornithine <=> L-Proline + Ammonia (R00671, EC 4.3.1.12). Catalysed by ornithine cyclodeaminase: h16_A0689 (H16_A0689).
- Peptide => L-Proline. Peptide + H2O <=> L-Proline + Peptide (R00135, EC 3.4.11.5). Catalysed by proline iminopeptidase: pap (H16_B1053), pip (H16_B2515).

## Modules complete in this genome
- Proline biosynthesis, glutamate => proline (M00015)
- Proline degradation, proline => glutamate (M00970)
